One subsystem of blankName (saracardoso/Metabolic_Models), a genome-scale metabolic model of Homo sapiens: 120 reactions and 134 genes.

1. MAR00738, EC 2.3.1.50
   H+ + palmitoyl-CoA + serine => 3-dehydrosphinganine + CO2 + CoA  (cytosol)
   Genes: SPTLC1 and SPTLC2 and SPTLC3
   Evidence: PMID 17023427, 9363775, 17331073, 11242114, 10722674, 12704216, 1317856 Closed in the default model.

2. MAR00741, EC 1.1.1.102
   3-dehydrosphinganine + H+ + NADPH => NADP+ + sphinganine  (cytosol)
   Genes: KDSR
   Evidence: PMID 15328338, 1317856 Closed in the default model.

3. MAR00744, EC 2.7.1.91
   ATP + sphinganine => ADP + H+ + sphinganine-1-phosphate  (cytosol)
   Genes: SPHK2 or DBP or SPHK1
   Evidence: PMID 10947957, 10751414, 10802064, 11410609, 2061324 Closed in the default model.

4. MAR00746, EC 3.1.3.4
   H2O + sphinganine-1-phosphate => Pi + sphinganine  (cytosol)
   Genes: PLPP1 or LPIN2 or LPIN3 or LPIN1 or PLPP2 or PLPP3
   Evidence: PMID 12411432, 12815058, 7575445 Closed in the default model.

5. MAR00750, EC 2.3.1.24
   sphinganine + acyl-CoA pool => CoA + dihydroceramide pool + H+  (cytosol)
   Genes: CERS4 or CERS5 or CERS2 or CERS3 or CERS6 or CERS1
   Evidence: PMID 16793762, 16100120, 18165233, 1317856, 9655376 Closed in the default model.

6. MAR00753, EC 3.5.1.23
   dihydroceramide pool + H2O <=> sphinganine + fatty acid pool  (cytosol)
   Genes: ACER3 or ASAH1 or ACER1 or ACER2 or ASAH2
   Evidence: PMID 12133002, 4475632, 5810070

7. MAR00754, EC 1.14.-.-
   dihydroceramide pool + H+ + NADPH + O2 => ceramide pool + 2 H2O + NADP+  (cytosol)
   Genes: DEGS1 or DEGS2
   Evidence: PMID 11937514, 9188692, 16137923, 9312549, 9677340, 8449895, 10880336, 10722759, 11937514, 8449895, 11937514, 10722759, 11937514, 8449895, 10880336, 10722759, 10880336 Closed in the default model.

8. MAR00736, EC 2.7.8.27
   ceramide pool + PC-LD pool => 1,2-diacylglycerol-LD-PC pool + SM pool  (cytosol)
   Genes: SGMS2 or SGMS1
   Evidence: PMID 17449912, 14685263, 19233134, 4339164, 4817756, 17982138

9. MAR00795, EC 3.1.4.12
   H2O + SM pool => ceramide pool + H+ + phosphocholine  (cytosol)
   Genes: SMPD3 or SMPD2 or SMPD4 or SMPD1 or ENPP7
   Evidence: PMID 10823942, 12885774, 37279 Closed in the default model.

10. MAR00758, EC 2.3.1.24
   ceramide pool + CoA + H+ => sphingosine + acyl-CoA pool  (cytosol)
   Genes: CERS4 or CERS5 or CERS2 or CERS3 or CERS6 or CERS1
   Evidence: PMID 17713573, 1317856, 9655376

11. MAR00773, EC 2.7.1.91
   ATP + sphingosine => ADP + H+ + sphingosine-1-phosphate  (cytosol)
   Genes: SPHK2 or DBP or SPHK1
   Evidence: PMID 10947957, 10751414, 10802064, 11410609, 2061324 Closed in the default model.

12. MAR00775, EC 3.1.3.4
   H2O + sphingosine-1-phosphate => Pi + sphingosine  (cytosol)
   Genes: PLPP1 or LPIN2 or LPIN3 or LPIN1 or PLPP2 or PLPP3
   Evidence: PMID 9705349 Closed in the default model.

13. MAR00779, EC 4.1.2.27
   sphingosine-1-phosphate => ethanolamine-phosphate + hexadecenal  (cytosol)
   Genes: SGPL1
   Evidence: PMID 18558101, 11018465, 2061324, 5432798

14. MAR00748, EC 4.1.2.27
   ethanolamine-phosphate + hexadecanal => sphinganine-1-phosphate  (cytosol)
   Genes: SGPL1
   Evidence: PMID 8558101, 11018465, 2061324, 5432798

15. MAR00781, EC 1.3.1.27
   H+ + hexadecenal + NADPH => hexadecanal + NADP+  (cytosol)

16. MAR00760, EC 2.7.1.138
   ATP + ceramide pool => ADP + ceramide-1P pool + H+  (cytosol)
   Genes: CERK
   Evidence: PMID 11956206

17. MAR00767, EC 3.1.3.4
   ceramide-1P pool + H2O => ceramide pool + Pi  (cytosol)
   Genes: PLPP1 or LPIN2 or PLPPR2 or PLPPR4 or PLPPR3 or LPIN3 or LPIN1 or PLPP2 or PLPP5 or PLPP3 or PLPP4
   Evidence: PMID 8403799

18. MAR00761, EC 2.4.1.80
   ceramide pool + UDP-glucose => glucosylceramide pool + H+ + UDP  (cytosol)
   Genes: UGCG
   Evidence: PMID 10856719 Closed in the default model.

19. MAR00762, EC 3.2.1.45
   glucosylceramide pool + H2O => ceramide pool + glucose  (cytosol)
   Genes: GBA2 or GBA1 or GBA3
   Evidence: PMID 12133002, 4475632, 5810070

20. Ceramide Diffusion
   ceramide pool [extracellular] <=> ceramide pool [cytosol]

21. MAR08245
   H2O + SM pool => sphingosylphosphorylcholine + fatty acid pool  (cytosol) Closed in the default model.

22. MAR08246, EC 3.1.4.12
   H2O + sphingosylphosphorylcholine => H+ + phosphocholine + sphingosine  (cytosol)
   Genes: SMPD3 or SMPD2 or SMPD4 or SMPD1 or ENPP7 Closed in the default model.

23. MAR08219
   dihydroceramide pool + NADP+ => ceramide pool + H+ + NADPH  (cytosol)
   Genes: DEGS1 or DEGS2 Closed in the default model.

24. MAR08220
   dihydroceramide pool + FAD => ceramide pool + FADH2  (cytosol)
   Genes: DEGS1 or DEGS2 Closed in the default model.

25. RE2675C
   dihydroceramide pool + H+ + NADH + O2 => ceramide pool + 2 H2O + NAD+  (cytosol)
   Evidence: PMID 10722759, 10880336, 11937514, 8449895

26. MAR00763, EC 2.7.8.3
   CDP-choline + ceramide pool => CMP + H+ + SM pool  (endoplasmic reticulum)
   Evidence: PMID 10856719, 13610834 Closed in the default model.

27. MAR00783, EC 3.1.3.4
   H2O + sphingosine-1-phosphate => Pi + sphingosine  (extracellular)
   Genes: PLPP1 or PLPP2 or PLPP3
   Evidence: PMID 9705349 Closed in the default model.

28. MAR08147, EC 2.4.1.-
   glucosylceramide pool + UDP-galactose => H+ + LacCer pool + UDP  (Golgi apparatus)
   Genes: B3GNT3 Closed in the default model.

29. MAR08148, EC 2.4.1.228
   LacCer pool + UDP-galactose => globotriaosylceramide + H+ + UDP  (Golgi apparatus)
   Genes: A4GALT Closed in the default model.

30. MAR08149, EC 2.4.1.79
   globotriaosylceramide + UDP-N-acetyl-D-galactosamine => globoside + H+ + UDP  (Golgi apparatus)
   Genes: B3GALNT1 Closed in the default model.

31. MAR08150, EC 2.4.1.-
   globoside + UDP-galactose => galactosylgloboside + H+ + UDP  (Golgi apparatus)
   Genes: B3GALT5 Closed in the default model.

32. MAR08151, EC 2.4.1.-
   galactosylgloboside + UDP-N-acetylglucosamine => glcnac-gal-globoside + H+ + UDP  (Golgi apparatus)
   Genes: B3GNT3 Closed in the default model.

33. MAR08152, EC 2.4.1.-
   glcnac-gal-globoside + UDP-galactose => gal-glcnac-gal-globoside + H+ + UDP  (Golgi apparatus)
   Genes: B3GNT3 Closed in the default model.

34. MAR08155, EC 2.4.99.4
   CMP-N-acetylneuraminate + galactosylgloboside => CMP + H+ + sialyl-galactosylgloboside  (Golgi apparatus)
   Genes: ST3GAL1 or ST3GAL4 or ST3GAL2 Closed in the default model.

35. MAR08156, EC 2.4.99.-
   CMP-N-acetylneuraminate + sialyl-galactosylgloboside => CMP + H+ + sialyl(1,3)-sialyl(2,6)-galactosylgloboside  (Golgi apparatus)
   Genes: ST6GALNAC2 Closed in the default model.

36. MAR08159, EC 2.4.99.-
   CMP-N-acetylneuraminate + sialyl-galactosylgloboside => CMP + H+ + sialyl(2,3)-sialyl(2,6)-galactosylgloboside  (Golgi apparatus)
   Genes: ST6GALNAC2 Closed in the default model.

37. MAR08162, EC 2.4.99.8
   CMP-N-acetylneuraminate + sialyl-galactosylgloboside => CMP + disialylgalactosylgloboside + H+  (Golgi apparatus)
   Genes: ST8SIA1 Closed in the default model.

38. MAR08221, EC 2.4.1.69
   galactosylgloboside + GDP-L-fucose => fucosyl-galactosylgloboside + GDP + H+  (Golgi apparatus)
   Genes: FUT1 or FUT2 Closed in the default model.

39. MAR08194, EC 2.4.1.-
   globoside + N-acetylgalactosamine => beta-GalNAc-globoside + H2O  (Golgi apparatus)
   Genes: B3GNT3 Closed in the default model.

40. MAR08198, EC 2.4.1.88
   globoside + UDP-N-acetyl-D-galactosamine => alpha-GalNAc-globoside + H+ + UDP  (Golgi apparatus)
   Genes: GBGT1 Closed in the default model.

41. MAR08249, EC 2.4.1.-
   globotriaosylceramide + UDP-galactose => galthcrm heparan sulfate + H+ + UDP  (Golgi apparatus)
   Genes: B3GNT3 Closed in the default model.

42. MAR08250, EC 2.4.1.-
   galthcrm heparan sulfate + UDP-galactose => galgalthcrm heparan sulfate + H+ + UDP  (Golgi apparatus)
   Genes: B3GNT3 Closed in the default model.

43. MAR08251, EC 2.4.1.-
   galgalthcrm heparan sulfate + UDP-galactose => galgalgalthcrm heparan sulfate + H+ + UDP  (Golgi apparatus)
   Genes: B3GNT3 Closed in the default model.

44. MAR08165, EC 2.4.1.92
   LacCer pool + UDP-N-acetyl-D-galactosamine => GA2 + H+ + UDP  (Golgi apparatus)
   Genes: B4GALNT1 Closed in the default model.

45. MAR08166, EC 2.4.1.62
   GA2 + UDP-galactose => GA1 + H+ + UDP  (Golgi apparatus)
   Genes: B3GALT4

46. MAR08167, EC 2.4.99.4
   CMP-N-acetylneuraminate + GA1 => CMP + GM1b + H+  (Golgi apparatus)
   Genes: ST3GAL1 or ST3GAL4 or ST3GAL2

47. MAR08168, EC 2.4.99.-, 2.4.99.7
   CMP-N-acetylneuraminate + GM1b => CMP + GD1alpha + H+  (Golgi apparatus)
   Genes: ST6GALNAC5 or ST6GALNAC4 or ST6GALNAC6 or ST6GALNAC3 Closed in the default model.

48. MAR08169, EC 2.4.99.-
   CMP-N-acetylneuraminate + GD1alpha => CMP + GT1aalpha + H+  (Golgi apparatus)
   Genes: ST6GALNAC2 Closed in the default model.

49. MAR08170, EC 2.4.99.-
   CMP-N-acetylneuraminate + GT1aalpha => CMP + GQ1balpha + H+  (Golgi apparatus)
   Genes: ST6GALNAC2

50. MAR08171, EC 2.4.99.-
   CMP-N-acetylneuraminate + GM1b => CMP + GD1c + H+  (Golgi apparatus)
   Genes: ST8SIA5
   Evidence: PMID 9199191

51. MAR08172, EC 2.4.99.-
   CMP-N-acetylneuraminate + GA2 => CMP + GM2alpha + H+  (Golgi apparatus)
   Genes: ST6GALNAC2 Closed in the default model.

52. MAR08173, EC 2.4.1.-
   GM2alpha + UDP-galactose => GM1alpha + H+ + UDP  (Golgi apparatus)
   Genes: B3GNT3 Closed in the default model.

53. MAR08174, EC 2.4.99.-
   CMP-N-acetylneuraminate + GM1alpha => CMP + GD1beta + H+  (Golgi apparatus)
   Genes: ST6GALNAC2 Closed in the default model.

54. MAR08184, EC 2.4.99.9
   CMP-N-acetylneuraminate + LacCer pool => CMP + GM3 + H+  (Golgi apparatus)
   Genes: ST3GAL5 Closed in the default model.

55. MAR08179
   CMP-N-acetylneuraminate + GM3 => CMP + GD3 + H+  (Golgi apparatus)
   Genes: ST8SIA1 Closed in the default model.

56. MAR08180, EC 2.4.99.-
   CMP-N-acetylneuraminate + GD3 => CMP + GT3 + H+  (Golgi apparatus)
   Genes: ST8SIA5
   Evidence: PMID 9199191 Closed in the default model.

57. MAR08192, EC 2.4.1.92
   GT3 + UDP-N-acetyl-D-galactosamine => GT2 + H+ + UDP  (Golgi apparatus)
   Genes: B4GALNT1 Closed in the default model.

58. MAR08187, EC 2.4.1.62
   GT2 + UDP-galactose => GT1c + H+ + UDP  (Golgi apparatus)
   Genes: B3GALT4 Closed in the default model.

59. MAR08176, EC 2.4.99.-
   CMP-N-acetylneuraminate + GT1c => CMP + GQ1c + H+  (Golgi apparatus)
   Genes: ST6GALNAC2 Closed in the default model.

60. MAR08177, EC 2.4.99.-
   CMP-N-acetylneuraminate + GQ1c => CMP + GP1c + H+  (Golgi apparatus)
   Genes: ST8SIA5
   Evidence: PMID 1606358 Closed in the default model.

61. MAR08183, EC 2.4.99.-
   CMP-N-acetylneuraminate + GQ1c => CMP + GP1calpha + H+  (Golgi apparatus)
   Genes: ST8SIA5 Closed in the default model.

62. MAR08228
   acetyl-CoA + GT3 => 9-O-acetylated-GT3 + CoA  (Golgi apparatus)
   Genes: SLC33A1 Closed in the default model.

63. MAR08191, EC 2.4.1.92
   GD3 + UDP-N-acetyl-D-galactosamine => GD2 + H+ + UDP  (Golgi apparatus)
   Genes: B4GALNT1

64. MAR08186, EC 2.4.1.62
   GD2 + UDP-galactose => GD1b + H+ + UDP  (Golgi apparatus)
   Genes: B3GALT4

65. MAR08189, EC 2.4.99.4
   CMP-N-acetylneuraminate + GD1b => CMP + GT1b + H+  (Golgi apparatus)
   Genes: ST3GAL1 or ST3GAL4 or ST3GAL2

66. MAR08178, EC 2.4.99.-
   CMP-N-acetylneuraminate + GT1b => CMP + GQ1balpha + H+  (Golgi apparatus)
   Genes: ST6GALNAC6

67. MAR08181, EC 2.4.99.-
   CMP-N-acetylneuraminate + GT1b => CMP + GQ1b + H+  (Golgi apparatus)
   Genes: ST8SIA5
   Evidence: PMID 9199191 Closed in the default model.

68. MAR08226
   acetyl-CoA + GD3 => 9-O-acetylated-GD3 + CoA  (Golgi apparatus)
   Genes: SLC33A1 Closed in the default model.

69. MAR08190, EC 2.4.1.92
   GM3 + UDP-N-acetyl-D-galactosamine => GM2 + H+ + UDP  (Golgi apparatus)
   Genes: B4GALNT1 Closed in the default model.

70. MAR08185, EC 2.4.1.62
   GM2 + UDP-galactose => GM1 + H+ + UDP  (Golgi apparatus)
   Genes: B3GALT4

71. MAR08188, EC 2.4.99.4
   CMP-N-acetylneuraminate + GM1 => CMP + GD1a + H+  (Golgi apparatus)
   Genes: ST3GAL1 or ST3GAL4 or ST3GAL2

72. MAR08175, EC 2.4.99.-
   CMP-N-acetylneuraminate + GD1a => CMP + GT1aalpha + H+  (Golgi apparatus)
   Genes: ST6GALNAC6

73. MAR08182, EC 2.4.99.-
   CMP-N-acetylneuraminate + GD1a => CMP + GT1a + H+  (Golgi apparatus)
   Genes: ST8SIA5
   Evidence: PMID 9199191 Closed in the default model.

74. MAR08197
   beta-GalNAc-globoside + H+ + UDP => globoside + UDP-N-acetyl-D-galactosamine  (lysosome) Closed in the default model.

75. MAR08201, EC 3.2.1.49
   alpha-GalNAc-globoside + H+ + UDP => globoside + UDP-N-acetyl-D-galactosamine  (lysosome)
   Genes: NAGA Closed in the default model.

76. MAR00786, EC 3.2.1.23
   H2O + LacCer pool => galactose + glucosylceramide pool  (lysosome)
   Genes: LCT and GLB1L and GLB1 and TMPPE Closed in the default model.

77. MAR08206, EC 2.8.2.11
   D-galactosyl-N-acylsphingosine + PAPS => H+ + PAP + sulfatide galactocerebroside  (Golgi apparatus)
   Genes: GAL3ST1 Closed in the default model.

78. MAR08209
   H2O + sulfatide galactocerebroside => D-galactosyl-N-acylsphingosine + H+ + sulfate  (lysosome)
   Genes: ARSA Closed in the default model.

79. MAR08210, EC 3.2.1.46
   D-galactosyl-N-acylsphingosine + H2O => ceramide pool + galactose  (lysosome)
   Genes: GALC Closed in the default model.

80. MAR08211
   ceramide pool + H2O => sphingosine + fatty acid pool  (lysosome)
   Genes: ASAH1 Closed in the default model.

81. MAR08212, EC 2.8.2.11
   digalactosylceramide + PAPS => digalactosylceramidesulfate + H+ + PAP  (Golgi apparatus)
   Genes: GAL3ST1 Closed in the default model.

82. MAR08217, EC 3.2.1.22
   digalactosylceramide + H2O => D-galactosyl-N-acylsphingosine + galactose  (lysosome)
   Genes: GLA Closed in the default model.

83. MAR08224
   acetyl-CoA + GD3 => 9-O-acetylated-GD3 + CoA  (cytosol)
   Genes: SLC33A1

84. MAR08227
   acetyl-CoA + GT3 => 9-O-acetylated-GT3 + CoA  (cytosol)
   Genes: SLC33A1 Closed in the default model.

85. MAR08233, EC 3.1.3.-
   H2O + sphinganine-1-phosphate => Pi + sphinganine  (endoplasmic reticulum)
   Genes: SGPP1 Closed in the default model.

86. MAR08235, EC 3.1.3.-
   H2O + sphingosine-1-phosphate => Pi + sphingosine  (endoplasmic reticulum)
   Genes: SGPP1 Closed in the default model.

87. MAR08238, EC 4.1.2.27
   H2O + sphingosine-1-phosphate => ethanolamine-phosphate + H+ + palmitate  (endoplasmic reticulum)
   Genes: SGPL1

88. MAR08248, EC 2.4.1.80
   ceramide pool + UDP-glucose => glucosylceramide pool + H+ + UDP  (endoplasmic reticulum)
   Genes: UGCG Closed in the default model.

89. MAR00765, EC 2.4.1.-
   glucosylceramide pool + UDP-galactose => H+ + LacCer pool + UDP  (endoplasmic reticulum)
   Genes: GLT8D1 or B4GALT7 or PIGV or PIGB or POMGNT1 or B4GALT1 or UGGT2 or GALNTL5 or GALNT7 or B4GALT2 or A4GNT or B4GALT6 or PIGZ or GLT8D2 or B4GALT4 or GCNT7 or STT3A or UGGT1 or B4GALNT3 or PIGM or OGT or GBGT1 or B3GNT7 or B4GALT5 or B4GALT3 or B3GALT2 or B3GALNT2 or POGLUT1 or STT3B or B4GALNT2 or MGAT5B or B3GNT2 or B3GALT1 or FUT9 or POFUT3 or QTGAL or B3GNT4 or B3GNT5 or B3GNT8 or B3GNT3 or FUT7 or B4GALNT4 or B3GALT5 or B3GLCT or ALG1L1P or FUT4 or POFUT4 or B3GNT6 or GLT6D1 or MGAT4D or B3GNT9 or ALG1L2
   Evidence: PMID 10856719 Closed in the default model.

90. Beta-1, 4 N-Acetylgalactosaminyltransferase, EC 2.4.1.92
   UDP-N-acetyl-D-galactosamine + Galactosyl Glucosyl Ceramide => GA2 + H+ + UDP  (Golgi apparatus)
   Genes: B4GALNT1
   Evidence: PMID 1601877, 8702839

91. Beta-Galactosidase, Lysosomal
   H2O + Ganglioside Gm1 => galactose + GM2  (lysosome)
   Genes: CTSA or GALNS or GLB1 or GM2A or PSAP or NEU1 Closed in the default model.

92. Hexosaminidase A, Lysosomal
   GM2 + H2O => GM3 + N-acetylgalactosamine  (lysosome)
   Genes: HEXB and GM2A and HEXA

93. Sialidase, Lysosomal (Neu1)
   GM3 + H2O => N-acetylneuraminate + Galactosyl Glucosyl Ceramide  (lysosome)
   Genes: CTSA and GALNS and GLB1 and NEU1

94. Beta-Galactosidase, Lysosomal
   H2O + GA1 => galactose + GA2  (lysosome)
   Genes: CTSA or GALNS or GLB1 or GM2A or PSAP or NEU1

95. Hexosaminidase A;Lysosomal Or Hexosaminidase B;Lysosomal
   H2O + GA2 => N-acetylgalactosamine + Galactosyl Glucosyl Ceramide  (lysosome)
   Genes: (HEXB and GM2A and HEXA) or (HEXB and GM2A)

96. Beta-Galactosidase, Lysosomal
   H2O + GD1b => galactose + GD2  (lysosome)
   Genes: GLB1

97. Hexosaminidase A, Lysosomal
   H2O + GD2 => N-acetylgalactosamine + GD3  (lysosome)
   Genes: HEXB and HEXA

98. Alpha-Galactosidase, Lysosomal
   globotriaosylceramide + H2O => galactose + Galactosyl Glucosyl Ceramide  (lysosome)
   Genes: GLA and PSAP

99. Sialidase, Cytosol (Neu2)
   GD1a + H2O => N-acetylneuraminate + Ganglioside Gm1  (cytosol)
   Genes: NEU2 Closed in the default model.

100. Sialidase, Cytosol (Neu2)
   H2O + Ganglioside Gm1 => GA1 + N-acetylneuraminate  (cytosol)
   Genes: NEU2 Closed in the default model.

101. Sialidase, Cytosol (Neu2)
   GD1b + H2O => N-acetylneuraminate + Ganglioside Gm1  (cytosol)
   Genes: NEU2 Closed in the default model.

102. Sialidase, Plasma Membrane (Neu3)
   GD1c + H2O => N-acetylneuraminate + GM1b  (extracellular) Closed in the default model.

103. Sialidase, Plasma Membrane (Neu3)
   H2O + GM1b => N-acetylneuraminate + GA1  (extracellular)
   Genes: NEU3 Closed in the default model.

104. Sialidase, Plasma Membrane (Neu3)
   H2O + GD1a => N-acetylneuraminate + Ganglioside Gm1  (extracellular)
   Genes: NEU3 Closed in the default model.

105. Sialidase, Plasma Membrane (Neu3)
   GQ1b + H2O => N-acetylneuraminate + GT1b  (extracellular)
   Genes: NEU3 Closed in the default model.

106. Sialidase, Plasma Membrane (Neu3)
   H2O + GT1b => N-acetylneuraminate + GD1b  (extracellular)
   Genes: NEU3 Closed in the default model.

107. Sialidase, Plasma Membrane (Neu3)
   H2O + GD1b => N-acetylneuraminate + Ganglioside Gm1  (extracellular)
   Genes: NEU3 Closed in the default model.

108. Sialidase, Plasma Membrane (Neu3)
   H2O + GD2 => GM2 + N-acetylneuraminate  (extracellular)
   Genes: NEU3 Closed in the default model.

109. Hexosaminidase A, Plasma Membrane
   H2O + GM2 => N-acetylgalactosamine + GM3  (extracellular)
   Genes: HEXB and GM2A and HEXA

110. Sialidase, Plasma Membrane (Neu3)
   H2O + GM3 => N-acetylneuraminate + Galactosyl Glucosyl Ceramide  (extracellular)
   Genes: NEU3 Closed in the default model.

111. Beta-Galactosidase, Plasma Membrane
   H2O + Galactosyl Glucosyl Ceramide => galactose + glucosylceramide pool  (extracellular)
   Genes: GLB1

112. MAR00766, EC 3.2.1.23
   galactose + glucosylceramide pool => H2O + LacCer pool  (extracellular)
   Genes: LCT or GLB1L or GLB1
   Evidence: PMID 12133002, 4475632, 5810070 Closed in the default model.

113. Beta-Glucosidase, Plasma Membrane (Gba2)
   glucosylceramide pool + H2O => glucose + ceramide pool  (extracellular)
   Genes: GBA2 Closed in the default model.

114. Sphingomyelin Synthase 2
   PC-LD pool + ceramide pool => SM pool + 1,2-diacylglycerol-LD-PC pool  (extracellular)
   Genes: SGMS2 Closed in the default model.

115. Alpha-N-Acetylneuraminate Alpha-2, 8-Sialyltransferase
   GM3 + CMP-N-acetylneuraminate => CMP + H+ + GD3  (extracellular)
   Genes: ST8SIA4 Closed in the default model.

116. Sialidase, Plasma Membrane (Neu3)
   H2O + GD3 => N-acetylneuraminate + GM3  (extracellular)
   Genes: NEU3 Closed in the default model.

117. MAR00735, EC 2.7.8.27
   ceramide pool + PC-LD pool => SM pool + 1,2-diacylglycerol-LD-PC pool  (Golgi apparatus)
   Genes: SGMS2 or SGMS1
   Evidence: PMID 17449912, 14976195, 14685263, 4339164, 4817756 Closed in the default model.

118. MAR08242, EC 3.1.4.12
   H2O + SM pool => ceramide pool + H+ + phosphocholine  (Golgi apparatus)
   Genes: SMPD3 Closed in the default model.

119. Sphingomyelin Synthase
   ceramide pool + PC-LD pool => SM pool + 1,2-diacylglycerol-LD-PC pool  (nucleus) Closed in the default model.

120. Neutral Sphingomyelinase
   H2O + SM pool => H+ + ceramide pool + phosphocholine  (nucleus)
   Genes: SMPD3 Closed in the default model.

Genes: SGMS2, SGMS1, SPTLC1, SPTLC2, SPTLC3, KDSR, SPHK2, DBP, SPHK1, PLPP1, LPIN2, LPIN3, LPIN1, PLPP2, PLPP3, SGPL1, CERS4, CERS5, CERS2, CERS3, CERS6, CERS1, ACER3, ASAH1, ACER1, ACER2, ASAH2, DEGS1, DEGS2, CERK, UGCG, GBA2, GBA1, GBA3, GLT8D1, B4GALT7, PIGV, PIGB, POMGNT1, B4GALT1, UGGT2, GALNTL5, GALNT7, B4GALT2, A4GNT, B4GALT6, PIGZ, GLT8D2, B4GALT4, GCNT7, STT3A, UGGT1, B4GALNT3, PIGM, OGT, GBGT1, B3GNT7, B4GALT5, B4GALT3, B3GALT2, B3GALNT2, POGLUT1, STT3B, B4GALNT2, MGAT5B, B3GNT2, B3GALT1, FUT9, POFUT3, QTGAL, B3GNT4, B3GNT5, B3GNT8, B3GNT3, FUT7, B4GALNT4, B3GALT5, B3GLCT, ALG1L1P, FUT4, POFUT4, B3GNT6, GLT6D1, MGAT4D, B3GNT9, ALG1L2, LCT, GLB1L, GLB1, PLPPR2, PLPPR4, PLPPR3, PLPP5, PLPP4, SMPD3, SMPD2, SMPD4, SMPD1, ENPP7, A4GALT, B3GALNT1, ST3GAL1, ST3GAL4, ST3GAL2, ST6GALNAC2, ST8SIA1, B4GALNT1, B3GALT4, ST6GALNAC5, ST6GALNAC4, ST6GALNAC6, ST6GALNAC3, ST8SIA5, ST3GAL5, NAGA, TMPPE, GAL3ST1, ARSA, GALC, GLA, FUT1, FUT2, SLC33A1, SGPP1, CTSA, GALNS, GM2A, PSAP, NEU1, HEXB, HEXA, NEU2, NEU3, ST8SIA4

Subsystem: Sphingolipid metabolism